One subsystem of C_symbiosum (DriesClose/Validation-PaRMMoSaHN), a genome-scale metabolic model of an organism or community that the file does not name: 5 reactions and 7 genes.

- H2O + 2 ATP + L-Glutamine + H2CO3 => Phosphate + 2 H+ + 2 ADP + L-Glutamate + Carbamoylphosphate in the cytosol. hydrogen-carbonate:L-glutamine amido-ligase (ADP-forming, carbamate-phosphorylating) (EC 6.3.5.5, 2.7.2.9), encoded by (NOEMGP_09090 or NOEMGP_09380) and NOEMGP_09095.
- 2-Oxoglutarate + N2-Succinyl-L-ornithine <=> L-Glutamate + N-Succinyl-L-glutamate 5-semialdehyde in the cytosol. N2-succinyl-L-ornithine:2-oxoglutarate 5-aminotransferase (EC 2.6.1.81), encoded by NOEMGP_01125 or NOEMGP_12190.
- ATP + L-Aspartate + Citrulline => PPi + 2 H+ + AMP + L-Argininosuccinate in the cytosol. L-Citrulline:L-aspartate ligase (AMP-forming) (EC 6.3.4.5), encoded by NOEMGP_01100.
- L-Argininosuccinate <=> L-Arginine + Fumarate in the cytosol. 2-(Nomega-L-arginino)succinate arginine-lyase (fumarate-forming) (EC 4.3.2.1), encoded by NOEMGP_01105.
- NH3 + 2 ATP + H2CO3 => Phosphate + 2 H+ + 2 ADP + Carbamoylphosphate in the cytosol. rxn07456 (EC 6.3.5.5, 2.7.2.9), encoded by (NOEMGP_09090 or NOEMGP_09380) and NOEMGP_09095.

Subsystem: ARGSYN-SUCC-PWY